One subsystem of AGORA2 Staphylococcus aureus subsp aureus H29, a genome-scale metabolic model of Staphylococcus aureus subsp aureus H29, version 2.01: 177 reactions and 111 genes.

1. Demand for ATP, Cytosolic
   ATP + H2O -> ADP + H+ + phosphate  (cytosol)

2. DNA replication
   -> DNA replication  (cytosol)
   Genes: D835_RS0114535 and unknown gene and D835_RS0114045 and D835_RS0114665 and D835_RS0104425 and D835_RS0114530 and D835_RS0109055 and D835_RS0105215 and D835_RS0111625 and D835_RS0111620 and D835_RS0105220 and unknown gene and (D835_RS0102280 or D835_RS0110315 or D835_RS0113430) and unknown gene and D835_RS0111600 and D835_RS0114170 and D835_RS0101780 and D835_RS0111605 and D835_RS0110775 and D835_RS0101500 and D835_RS0101505 and D835_RS0104540 and D835_RS0109150

3. Protein biosynthesis
   -> Protein biosynthesis  (cytosol)
   Genes: D835_RS0114050 and D835_RS0106735 and D835_RS0115040 and D835_RS0113890 and D835_RS0101815 and D835_RS0108745 and D835_RS0107875 and D835_RS0108960 and D835_RS0106745 and D835_RS0104670 and D835_RS0102630 and D835_RS0109175 and D835_RS0112970 and (D835_RS0101965 or D835_RS0101960) and D835_RS0108910 and D835_RS0109180 and D835_RS0109265 and D835_RS0114105 and (D835_RS15960 or D835_RS0114230 or D835_RS0105105) and D835_RS0111215 and D835_RS0106710 and D835_RS0112980 and unknown gene and D835_RS0113020 and D835_RS0106680 and D835_RS0106765 and D835_RS0106655 and D835_RS0106645 and D835_RS0113060 and D835_RS0106770 and D835_RS0101520 and D835_RS0106720 and D835_RS0113055 and D835_RS0110310 and D835_RS0101525 and D835_RS0104445 and D835_RS0113825 and D835_RS0102635 and D835_RS0106695 and D835_RS0113030 and D835_RS0104560 and D835_RS0106675 and D835_RS0106785 and D835_RS0106650 and D835_RS0106740 and unknown genes and D835_RS0111555 and D835_RS0113820 and D835_RS0106690 and D835_RS0113740 and D835_RS0106810 and D835_RS0113025 and D835_RS0106775 and D835_RS0106705 and D835_RS0104485 and D835_RS0111630 and D835_RS0101530 and (D835_RS0105110 or D835_RS0106715) and D835_RS0106660 and D835_RS0101920 and D835_RS0106700 and D835_RS0110320 and D835_RS0109160 and D835_RS0106685 and D835_RS0106730 and D835_RS0113750 and D835_RS0106725 and D835_RS0111585 and D835_RS0104325 and D835_RS0104760 and D835_RS0106815 and D835_RS0106665 and D835_RS0102575 and D835_RS0106670 and D835_RS0102160 and D835_RS0104575

4. RNA transcription
   -> RNA transcription  (cytosol)
   Genes: unknown gene and D835_RS0104725 and D835_RS0106780 and D835_RS0114175 and D835_RS0111635 and D835_RS0113040 and D835_RS0111520 and D835_RS0113045 and D835_RS0104535 and unknown gene and D835_RS0104570 and D835_RS0111200 and D835_RS0111525

Boundary reactions, cytosol, leaves the system: 4-Hydroxy-benzyl alcohol; 5-deoxyribose; 5-Methylthio-D-ribose; S-Adenosyl-4-methylthio-2-oxobutanoate; Hydroquinone; Sodium; Biotin; 5-Deoxyadenosine; teichuronic acid (GlcA + GalNac, 45 repeating unit).

Boundary reactions, cytosol, both ways: 4,5-dihydroxy-2,3-pentanedione; Produced biomass; Peptidoglycan polymer (n-1 subunits); Sulfur.

Boundary reactions, extracellular space, both ways: 2-Oxobutanoate; 5-Aminosalicylic Acid (Mesalamine); Acetate; N-Acetyl-5-Aminosalicylic Acid; Acetaldehyde; N-acetyl-D-glucosamine; N-Acetylisoniazid; N-acetylneuraminate; (R)-Acetoin; Adenine; Adenosine; Adenosylcobalamin; 2-Oxoglutarate; D-alanine; L-alanine; L-alanyl-L-aspartate; L-alanyl-L-glutamine; L-alanyl-L-glutamate; L-alanylglycine; L-alanyl-L-histidine; L-alanyl-L-leucine; L-alanyl-L-threonine; L-arabinose; Arbutin; L-arginine; Arsenobetaine; arsenite; arsenate; L-aspartate; Biotin; benzoate; Benzamide; calcium(2+); Cob(I)alamin; Cadmium; L-cysteinylglycine; Choline; Choline sulfate; Citrate; Chloride; Carbon dioxide; Co2+; L-Carnitine; crotonobetaine; Cu2+; L-cysteine; Cytidine; 2-deoxyadenosine; Deoxycytidine; Gemcitabine; 2,2-Difluorodeoxyuridine; Deoxyguanosine; Diacetyl; Deoxyinosine; 2-deoxy-D-ribose; Deoxyuridine; Ethanol; formaldehyde; Fe2+; Fe3+; Ferrichrome; Folate; Formate; D-Fructose; L-Fucose 1-phosphate; D-Glucose 6-phosphate; D-Galactose; galactitol; D-Glucosamine; gamma-butyrobetaine; D-glucose; D-gluconate; L-glutamine; L-glutamate; Glycine; Glycyl-L-asparagine; Glycyl-L-aspartate; glycine betaine; Glycerol; Glycerol 3-phosphate; Gly-Cys; Glycyl-L-glutamine; Glycyl-L-glutamate; Glycylleucine; Glycyl-L-methionine; Glycylphenylalanine; Glycylproline; Glycyl-L-tyrosine; proton; Water; Hydrogen sulfide; Hg2+; L-histidine; L-isoleucine; Inosine; Isoniazid; potassium; D-lactate; L-lactate; Lactose; L-leucine; L-lysine; L-malate; Maltose; Maltohexaose; maltotriose; D-Mannose; D-Mannose 6-phosphate; methanol; D-Methionine; L-methionine; L-methionyl-L-alanine; L-methionine-R-sulfoxide; L-Methionine Sulfoxide; magnesium; Mn2+; D-Mannitol; Menaquinone 7; Menaquinone 8; Sodium; Nicotinate; Nicotinamide; Ammonium; nickel; Nitrite; Nitrate; O2; Ornithine; Lead; Protoheme; hydrogenphosphate; Pimelate; (R)-Pantothenate; Diphosphate; L-proline; Putrescine; R406; R788 (Fostamatinib); D-ribose; Riboflavin; Salicin; D-glucitol; D-serine; L-serine; Siroheme; sulfate; Spermidine; Succinate; Sucrose; Thiamin.

Boundary reactions, extracellular space, both ways: Thymidine; trimethylamine; Trimethylamine N-oxide; Trehalose; uracil; Urea; Uridine; L-valine; Xanthine; Zinc.

Genes: D835_RS0114535, D835_RS0114045, D835_RS0114665, D835_RS0104425, D835_RS0114530, D835_RS0109055, D835_RS0105215, D835_RS0111625, D835_RS0111620, D835_RS0105220, D835_RS0102280, D835_RS0110315, D835_RS0113430, D835_RS0111600, D835_RS0114170, D835_RS0101780, D835_RS0111605, D835_RS0110775, D835_RS0101500, D835_RS0101505, D835_RS0104540, D835_RS0109150, D835_RS0114050, D835_RS0106735, D835_RS0115040, D835_RS0113890, D835_RS0101815, D835_RS0108745, D835_RS0107875, D835_RS0108960, D835_RS0106745, D835_RS0104670, D835_RS0102630, D835_RS0109175, D835_RS0112970, D835_RS0101965, D835_RS0101960, D835_RS0108910, D835_RS0109180, D835_RS0109265, D835_RS0114105, D835_RS15960, D835_RS0114230, D835_RS0105105, D835_RS0111215, D835_RS0106710, D835_RS0112980, D835_RS0113020, D835_RS0106680, D835_RS0106765, D835_RS0106655, D835_RS0106645, D835_RS0113060, D835_RS0106770, D835_RS0101520, D835_RS0106720, D835_RS0113055, D835_RS0110310, D835_RS0101525, D835_RS0104445, D835_RS0113825, D835_RS0102635, D835_RS0106695, D835_RS0113030, D835_RS0104560, D835_RS0106675, D835_RS0106785, D835_RS0106650, D835_RS0106740, D835_RS0111555, D835_RS0113820, D835_RS0106690, D835_RS0113740, D835_RS0106810, D835_RS0113025, D835_RS0106775, D835_RS0106705, D835_RS0104485, D835_RS0111630, D835_RS0101530, D835_RS0105110, D835_RS0106715, D835_RS0106660, D835_RS0101920, D835_RS0106700, D835_RS0110320, D835_RS0109160, D835_RS0106685, D835_RS0106730, D835_RS0113750, D835_RS0106725, D835_RS0111585, D835_RS0104325, D835_RS0104760, D835_RS0106815, D835_RS0106665, D835_RS0102575, D835_RS0106670, D835_RS0102160, D835_RS0104575, D835_RS0104725, D835_RS0106780, D835_RS0114175, D835_RS0111635, D835_RS0113040, D835_RS0111520, D835_RS0113045, D835_RS0104535, D835_RS0104570, D835_RS0111200, D835_RS0111525

Subsystem: Exchange/demand reaction